Nucleotides in an organism or community that the file does not name
Subsystem of smallmodel (opencobra/cobratoolbox), a genome-scale metabolic model of an organism or community that the file does not name. It holds 16 reactions.
The model file names no subsystems; reactions are grouped by the subsystem or pathway that their identifiers have in BiGG, VMH, KEGG or MetaCyc, so a group may be only a fragment of its pathway.

1. Adentylate Kinase (GTP), EC 2.7.4.10, 2.7.4.4
   AMP C10H12N5O7P + GTP C10H12N5O14P3 <-> ADP C10H12N5O10P2 + GDP C10H12N5O11P2  (mitochondrion)

2. Cytidine Kinase (ATP), Mitochondrial, EC 2.7.1.213, 2.7.1.48
   ATP C10H12N5O13P3 + Cytidine -> ADP C10H12N5O10P2 + CMP C9H12N3O8P  (mitochondrion)

3. Cytidylate Kinase (CMP), Mitochondrial, EC 2.7.4.14, 2.7.4.25
   ATP C10H12N5O13P3 + CMP C9H12N3O8P <-> ADP C10H12N5O10P2 + CDP C9H12N3O11P2  (mitochondrion)

4. Nucleoside-Diphosphate Kinase (ATP:CDP), Mitochondrial, EC 2.7.4.6
   ATP C10H12N5O13P3 + CDP C9H12N3O11P2 <-> ADP C10H12N5O10P2 + CTP C9H12N3O14P3  (mitochondrion)

5. Deoxycytidine Kinase, Mitochondrial (ATP), EC 2.7.1.145, 2.7.1.213, 2.7.1.74
   ATP C10H12N5O13P3 + Deoxycytidine <-> ADP C10H12N5O10P2 + DCMP C9H12N3O7P  (mitochondrion)

6. Deoxyguanosine Kinase, EC 2.7.1.113, 2.7.1.145, 2.7.1.74
   ATP C10H12N5O13P3 + Deoxyguanosine -> ADP C10H12N5O10P2 + DGMP C10H12N5O7P  (mitochondrion)

7. Deoxyguanylate Kinase (dGMP:dATP), Mitochondrial
   DATP C10H12N5O12P3 + DGMP C10H12N5O7P <-> DADP C10H12N5O9P2 + DGDP C10H12N5O10P2  (mitochondrion)

8. Nucleoside-Diphosphate Kinase (ATP:dADP), Mitochondrial, EC 2.7.4.6
   ATP C10H12N5O13P3 + DADP C10H12N5O9P2 -> ADP C10H12N5O10P2 + DATP C10H12N5O12P3  (mitochondrion)

9. Nucleoside-Diphosphate Kinase (ATP:dGDP), Mitochondrial, EC 2.7.4.6
   ATP C10H12N5O13P3 + DGDP C10H12N5O10P2 -> ADP C10H12N5O10P2 + DGTP C10H12N5O13P3  (mitochondrion)

10. Nucleoside-Diphosphate Kinase (ATP:GDP), Mitochondrial, EC 2.7.4.6
   ATP C10H12N5O13P3 + GDP C10H12N5O11P2 <-> ADP C10H12N5O10P2 + GTP C10H12N5O14P3  (mitochondrion)

11. Nucleoside-Diphosphate Kinase (ATP:dTDP), Mitochondrial, EC 2.7.4.6
   ATP C10H12N5O13P3 + DTDP C10H13N2O11P2 -> ADP C10H12N5O10P2 + DTTP C10H13N2O14P3  (mitochondrion)

12. Nucleoside-Diphosphate Kinase (ATP:dCDP), Mitochondrial, EC 2.7.4.6
   ATP C10H12N5O13P3 + DCDP C9H12N3O10P2 -> ADP C10H12N5O10P2 + DCTP C9H12N3O13P3  (mitochondrion)

13. 5'-Nucleotidase (dUMP), Mitochondrial, EC 3.1.3.5, 3.1.3.89
   H2O + DUMP C9H11N2O8P -> Phosphate + Deoxyuridine  (mitochondrion)

14. 5'-Nucleotidase (dTMP), Mitochondrial, EC 3.1.3.35, 3.1.3.5, 3.1.3.89
   H2O + DTMP C10H13N2O8P -> Phosphate + Thymidine C10H14N2O5  (mitochondrion)

15. Uridylate Kinase (dUMP), Mitochondrial, EC 2.7.4.13, 2.7.4.4, 2.7.4.9
   ATP C10H12N5O13P3 + DUMP C9H11N2O8P <-> ADP C10H12N5O10P2 + DUDP C9H11N2O11P2  (mitochondrion)

16. Nucleoside-Diphosphate Kinase (ATP:dUDP), Mitochondrial, EC 2.7.4.6
   ATP C10H12N5O13P3 + DUDP C9H11N2O11P2 <-> ADP C10H12N5O10P2 + DUTP C9H11N2O14P3  (mitochondrion)